Pathway: Thiamine metabolism - Bacillus spizizenii TU-B-10
KEGG pathway bst00730
Organism: Bacillus spizizenii TU-B-10 (Prokaryotes > Bacteria > Bacilli > Bacillus)
The steps and any description are KEGG's general ones. This genome's genes are matched to them by orthology.
Class: Metabolism > Metabolism of cofactors and vitamins

Thiamine biosynthesis, prokaryotes, AIR (+ DXP/glycine) => TMP/TPP (module M00895, complete in this genome):
Step 1: Sulfur-carrier protein => Adenylyl-[sulfur-carrier protein]. Sulfur-carrier protein + ATP <=> Adenylyl-[sulfur-carrier protein] + Diphosphate (R07459, EC 2.7.7.73). Catalysed by sulfur carrier protein ThiS adenylyltransferase: GYO_1475.
Step 2: Adenylyl-[sulfur-carrier protein] => Thiocarboxy-[sulfur-carrier protein]. [Enzyme]-S-sulfanylcysteine + Adenylyl-[sulfur-carrier protein] + Reduced acceptor <=> AMP + Thiocarboxy-[sulfur-carrier protein] + [Enzyme]-cysteine + Acceptor (R07461, EC 2.8.1.4). Catalysed by tRNA uracil 4-sulfurtransferase: thiI (GYO_3204).
Step 3: New starting compound: Glycine => Iminoglycine. Glycine + Oxygen <=> Iminoglycine + Hydrogen peroxide (R07463, EC 1.4.3.19). Catalysed by glycine oxidase: thiO (GYO_1472).
Step 4: 1-Deoxy-D-xylulose 5-phosphate + Iminoglycine + Thiocarboxy-[sulfur-carrier protein] => 2-[(2R,5Z)-2-Carboxy-4-methylthiazol-5(2H)-ylidene]ethyl phosphate. 1-Deoxy-D-xylulose 5-phosphate + Iminoglycine + Thiocarboxy-[sulfur-carrier protein] <=> 2-[(2R,5Z)-2-Carboxy-4-methylthiazol-5(2H)-ylidene]ethyl phosphate + Sulfur-carrier protein + 2 H2O (R10247, EC 2.8.1.10). Catalysed by thiazole synthase: thiG (GYO_1474).
Step 5: 2-[(2R,5Z)-2-Carboxy-4-methylthiazol-5(2H)-ylidene]ethyl phosphate <=> 2-(2-Carboxy-4-methylthiazol-5-yl)ethyl phosphate (R09977, EC 5.3.99.10). Catalysed by thiazole tautomerase (transcriptional regulator TenI): GYO_1471.
Step 6: New starting compound: Aminoimidazole ribotide => 4-Amino-2-methyl-5-(phosphooxymethyl)pyrimidine. Aminoimidazole ribotide + S-Adenosyl-L-methionine <=> 4-Amino-2-methyl-5-(phosphooxymethyl)pyrimidine + 5'-Deoxyadenosine + L-Methionine + Formate + CO (R03472, EC 4.1.99.17). Catalysed by phosphomethylpyrimidine synthase: thiC (GYO_1166).
Step 7: 4-Amino-2-methyl-5-(phosphooxymethyl)pyrimidine => 4-Amino-5-hydroxymethyl-2-methylpyrimidine diphosphate. ATP + 4-Amino-2-methyl-5-(phosphooxymethyl)pyrimidine <=> ADP + 4-Amino-5-hydroxymethyl-2-methylpyrimidine diphosphate (R04509, EC 2.7.4.7). Catalysed by hydroxymethylpyrimidine/phosphomethylpyrimidine kinase: GYO_1476.
Step 8: 4-Amino-5-hydroxymethyl-2-methylpyrimidine diphosphate + 2-(2-Carboxy-4-methylthiazol-5-yl)ethyl phosphate => Thiamin monophosphate. 4-Amino-5-hydroxymethyl-2-methylpyrimidine diphosphate + 2-(2-Carboxy-4-methylthiazol-5-yl)ethyl phosphate <=> Thiamin monophosphate + Diphosphate + CO2 (R10712, EC 2.5.1.3). Catalysed by thiamine-phosphate pyrophosphorylase: thiE (GYO_4224).
Step 9: Thiamin monophosphate => Thiamin diphosphate. ATP + Thiamin monophosphate <=> ADP + Thiamin diphosphate (R00617, EC 2.7.4.16). Catalysed by thiamine-monophosphate kinase: thiL (GYO_0853).

Thiamine salvage pathway, HMP/HET => TMP (module M00899, complete in this genome):
Step 1: 5-(2-Hydroxyethyl)-4-methylthiazole => 4-Methyl-5-(2-phosphooxyethyl)thiazole. ATP + 5-(2-Hydroxyethyl)-4-methylthiazole <=> ADP + 4-Methyl-5-(2-phosphooxyethyl)thiazole (R04448, EC 2.7.1.50). Catalysed by hydroxyethylthiazole kinase: thiM (GYO_4225).
Step 2: New starting compound: 4-Amino-5-hydroxymethyl-2-methylpyrimidine => 4-Amino-2-methyl-5-(phosphooxymethyl)pyrimidine. ATP + 4-Amino-5-hydroxymethyl-2-methylpyrimidine <=> ADP + 4-Amino-2-methyl-5-(phosphooxymethyl)pyrimidine (R03471, EC 2.7.1.49). Catalysed by hydroxymethylpyrimidine/phosphomethylpyrimidine kinase: GYO_1476.
Step 3: 4-Amino-2-methyl-5-(phosphooxymethyl)pyrimidine => 4-Amino-5-hydroxymethyl-2-methylpyrimidine diphosphate. Reaction R04509 (GYO_1476), as in step 7 of module M00895.
Step 4: 4-Amino-5-hydroxymethyl-2-methylpyrimidine diphosphate + 4-Methyl-5-(2-phosphooxyethyl)thiazole => Thiamin monophosphate. 4-Amino-5-hydroxymethyl-2-methylpyrimidine diphosphate + 4-Methyl-5-(2-phosphooxyethyl)thiazole <=> Diphosphate + Thiamin monophosphate (R03223, EC 2.5.1.3). Catalysed by thiamine-phosphate pyrophosphorylase: thiE.

Further reactions:
* Thiamin monophosphate => Thiamine. Thiamin monophosphate + H2O <=> Thiamine + Orthophosphate (R02135, EC 3.1.3.1, 3.1.3.100). Catalysed by alkaline phosphatase: phoB (GYO_0832), GYO_1229; ribosome biogenesis GTPase / thiamine phosphate phosphatase: rsgA (GYO_1929).
* Thiamine => Thiamin diphosphate. ATP + Thiamine <=> AMP + Thiamin diphosphate (R00619, EC 2.7.6.2). Catalysed by thiamine pyrophosphokinase: GYO_1931.
* Thiamin diphosphate => Thiamin monophosphate. Thiamin diphosphate + H2O <=> Thiamin monophosphate + Orthophosphate (R00615, EC 3.6.1.-). Catalysed by ribosome biogenesis GTPase / thiamine phosphate phosphatase: rsgA.
* Thiamin diphosphate => Thiamin triphosphate. Thiamin diphosphate + ADP <=> Thiamin triphosphate + AMP (R11319, EC 2.7.4.3). Catalysed by adenylate kinase: GYO_0163.
* Thiamine => 4-Amino-5-hydroxymethyl-2-methylpyrimidine + 5-(2-Hydroxyethyl)-4-methylthiazole. Thiamine + H2O <=> 4-Amino-5-hydroxymethyl-2-methylpyrimidine + 5-(2-Hydroxyethyl)-4-methylthiazole + H+ (R02133, EC 3.5.99.2). Catalysed by thiaminase (transcriptional activator TenA): GYO_1470.
* N-Formyl-4-amino-5-aminomethyl-2-methylpyrimidine => 4-Amino-5-aminomethyl-2-methylpyrimidine. N-Formyl-4-amino-5-aminomethyl-2-methylpyrimidine + H2O <=> 4-Amino-5-aminomethyl-2-methylpyrimidine + Formate (R11313, EC 3.5.1.-). Catalysed by formylaminopyrimidine deformylase: GYO_1882.
* 4-Amino-5-aminomethyl-2-methylpyrimidine => 4-Amino-5-hydroxymethyl-2-methylpyrimidine. 4-Amino-5-aminomethyl-2-methylpyrimidine + H2O <=> 4-Amino-5-hydroxymethyl-2-methylpyrimidine + Ammonia (R09993, EC 3.5.99.2). Catalysed by thiaminase (transcriptional activator TenA): GYO_1470.
* D-Glyceraldehyde 3-phosphate + Pyruvate => 1-Deoxy-D-xylulose 5-phosphate. Pyruvate + D-Glyceraldehyde 3-phosphate <=> 1-Deoxy-D-xylulose 5-phosphate + CO2 (R05636, EC 2.2.1.7). Catalysed by 1-deoxy-D-xylulose-5-phosphate synthase: dxs (GYO_2686).
* [Enzyme]-cysteine + L-Cysteine => [Enzyme]-S-sulfanylcysteine. [Enzyme]-cysteine + L-Cysteine <=> [Enzyme]-S-sulfanylcysteine + L-Alanine (R07460, EC 2.8.1.7). Catalysed by cysteine desulfurase: GYO_2990, GYO_3028, GYO_3205.

Modules complete in this genome:
* Thiamine salvage pathway, HMP/HET => TMP (M00899)
* Thiamine biosynthesis, prokaryotes, AIR (+ DXP/glycine) => TMP/TPP (M00895)
